One subsystem of SRR9205575.asm1 (Gibbons-Lab/2021_microbiome_course_data), a genome-scale metabolic model of an organism or community that the file does not name: 13 reactions and 14 genes.
The model file names no subsystems; reactions are grouped by the subsystem or pathway that their identifiers have in BiGG, VMH, KEGG or MetaCyc, so a group may be only a fragment of its pathway.

1. Phosphoribosylpyrophosphate synthetase, EC 2.7.6.1
   ATP + Alpha-D-Ribose 5-phosphate <=> AMP + H+ + 5-Phospho-alpha-D-ribose 1-diphosphate  (cytosol)
   Genes: k141_68_249

2. ATP phosphoribosyltransferase, EC 2.4.2.17
   ATP + 5-Phospho-alpha-D-ribose 1-diphosphate => Diphosphate + 1-(5-Phosphoribosyl)-ATP  (cytosol)
   Genes: k141_24_363

3. Phosphoribosyl-ATP pyrophosphatase, EC 3.6.1.31
   H2O + 1-(5-Phosphoribosyl)-ATP => H+ + Diphosphate + 1-(5-Phosphoribosyl)-AMP  (cytosol)
   Genes: k141_24_364 or k141_43_68 or k141_97_87

4. Phosphoribosyl-AMP cyclohydrolase, EC 3.5.4.19
   H2O + 1-(5-Phosphoribosyl)-AMP => 1-(5-Phosphoribosyl)-5-[(5-phosphoribosylamino)methylideneamino]imidazole-4-carboxamide  (cytosol)
   Genes: k141_24_364 or k141_43_68

5. 1-(5-phosphoribosyl)-5-[(5-phosphoribosylamino)methylideneamino)imidazole-4-carboxamide isomerase, EC 5.3.1.16
   1-(5-Phosphoribosyl)-5-[(5-phosphoribosylamino)methylideneamino]imidazole-4-carboxamide <=> 5-[(5-phospho-1-deoxyribulos-1-ylamino)methylideneamino]-1-(5-phosphoribosyl)imidazole-4-carboxamide  (cytosol)
   Genes: k141_43_66

6. Imidazole-glycerol-3-phosphate synthase, EC 2.4.2.-, 4.1.3.-
   L-Glutamine + 5-[(5-phospho-1-deoxyribulos-1-ylamino)methylideneamino]-1-(5-phosphoribosyl)imidazole-4-carboxamide => 5-Amino-1-(5-Phospho-D-ribosyl)imidazole-4-carboxamide + D-erythro-1-(Imidazol-4-yl)glycerol 3-phosphate + L-Glutamate + H+  (cytosol)
   Genes: k141_43_65 or k141_43_67 or (k141_43_65 and k141_43_67)

7. Imidazoleglycerol-phosphate dehydratase, EC 4.2.1.19
   D-erythro-1-(Imidazol-4-yl)glycerol 3-phosphate => H2O + 3-(Imidazol-4-yl)-2-oxopropyl phosphate  (cytosol)
   Genes: k141_24_366

8. Histidinol-phosphate transaminase, EC 2.6.1.9
   L-Glutamate + 3-(Imidazol-4-yl)-2-oxopropyl phosphate => 2-Oxoglutarate + L-Histidinol phosphate  (cytosol)
   Genes: k141_24_365 or k141_52_65 or k141_92_316

9. Histidinol-phosphatase, EC 3.1.3.15
   H2O + L-Histidinol phosphate => L-Histidinol + Phosphate  (cytosol)
   Genes: k141_24_366 or k141_43_51 or k141_71_32

10. Histidinol dehydrogenase, cytosol, EC 1.1.1.23
   H2O + L-Histidinol + 2 Nicotinamide adenine dinucleotide => 3 H+ + L-Histidine + 2 Nicotinamide adenine dinucleotide - reduced  (cytosol)
   Genes: k141_24_364

11. Histidinol dehydrogenase, EC 1.1.1.23
   H2O + L-Histidinol + 2 Nicotinamide adenine dinucleotide => 3 H+ + L-Histidine + 2 Nicotinamide adenine dinucleotide - reduced  (cytosol)
   Genes: k141_24_364

12. Histidinol dehydrogenase step (Histidinal forming)
   L-Histidinol + Nicotinamide adenine dinucleotide <=> H+ + L-histidinal + Nicotinamide adenine dinucleotide - reduced  (cytosol)
   Genes: k141_24_364

13. Histidinol dehydrogenase (histidine forming)
   H2O + L-histidinal + Nicotinamide adenine dinucleotide => 2 H+ + L-Histidine + Nicotinamide adenine dinucleotide - reduced  (cytosol)
   Genes: k141_24_364

Genes: k141_24_363, k141_24_364, k141_24_366, k141_43_51, k141_71_32, k141_24_365, k141_52_65, k141_92_316, k141_43_65, k141_43_67, k141_43_68, k141_97_87, k141_43_66, k141_68_249

Subsystem: Histidine metabolism